AGORA2 Collinsella ihuae GD8: genome-scale metabolic model of Collinsella ihuae GD8 (version 2.01)
AGORA2 reconstructs the metabolism of human-associated microbes: drafts from KBase/ModelSEED refined with the DEMETER pipeline (Heinken et al. 2023, PMID 36658342).

The model has 891 reactions, 870 metabolites and 583 genes. Metabolites by compartment: cytosol 763, extracellular space 107.

Subsystems (reactions, genes):
- Exchange/demand reaction: 117, 97
- Transport, extracellular: 113, 101
- Glycerophospholipid metabolism: 98, 15
- Fatty acid synthesis: 52, 7
- Cell wall biosynthesis: 48, 25
- Nucleotide interconversion: 46, 32
- Glycolysis/gluconeogenesis: 30, 35
- Pyruvate metabolism: 18, 29
- Peptide metabolism: 18, 3
- Ubiquinone and other terpenoid-quinone biosynthesis: 16, 0
- NAD metabolism: 16, 12
- Valine, leucine, and isoleucine metabolism: 15, 10
- Methionine and cysteine metabolism: 15, 15
- Pentose phosphate pathway: 15, 14
- Terpenoid backbone biosynthesis: 14, 7
- Arginine and proline metabolism: 13, 13
- Starch and sucrose metabolism: 13, 9
- Glycine, serine, alanine, and threonine metabolism: 13, 21
- Folate metabolism: 12, 9
- Purine synthesis: 11, 10
- Aminosugar metabolism: 11, 9
- Phenylalanine metabolism: 11, 14
- Histidine metabolism: 10, 11
- CoA synthesis: 9, 7
- Pyrimidine synthesis: 9, 10
- Lysine metabolism: 9, 9
- Citric acid cycle: 8, 13
- Pyrimidine catabolism: 8, 6
- Vitamin B12 metabolism: 7, 1
- Thiamine metabolism: 7, 6
- Galactose metabolism: 7, 7
- Vitamin B6 metabolism: 6, 4
- Purine catabolism: 6, 13
- Alanine and aspartate metabolism: 6, 9
- Glutamate metabolism: 6, 10
- Tyrosine metabolism: 5, 7
- Urea cycle: 5, 7
- Fructose and mannose metabolism: 5, 5
- Glyoxylate and dicarboxylate metabolism: 5, 7
- Pentose and glucuronate interconversions: 4, 5
- Reactions with no subsystem: 4, 7
- Vitamin B2 metabolism: 4, 5
- Plant polysaccharide degradation: 4, 3
- Propanoate metabolism: 3, 7
- Fatty acid oxidation: 3, 5
- Cholesterol metabolism: 3, 1
- Ascorbate and aldarate metabolism: 3, 3
- Nucleotide salvage pathway: 3, 3
- Inositol phosphate metabolism: 3, 1
- Glutathione metabolism: 2, 3
- Nucleotide sugar metabolism: 2, 2
- tRNA Charging: 2, 2
- Lipopolysaccharide biosynthesis: 2, 2
- Unassigned: 2, 3
- Histone phosphorylation: 2, 2
- Aminobenzoate degradation: 1, 1
- Biotin metabolism: 1, 2
- Benzoate degradation: 1, 2
- Heme synthesis: 1, 1
- Tetrahydrobiopterin metabolism: 1, 1
- Nitrogen metabolism: 1, 1
- Squalene and cholesterol synthesis: 1, 1
- Butanoate metabolism: 1, 1
- Oxidative phosphorylation: 1, 1
- Selenoamino acid metabolism: 1, 1
- Sulfur metabolism: 1, 1
- CoA catabolism: 1, 2